One subsystem of Path2Models BMID000000142003, a genome-scale metabolic model of Ehrlichia canis (strain Jake): 1 reaction and 1 gene.
The model assigns no subsystems; reactions are grouped by the KEGG pathway of their KEGG reaction, so a group may be only a fragment of its pathway. Arrows are two-way because the pipeline did not curate directions.

1. R07833, EC 2.3.1.-
   CoA + 3-hydroxy-5- oxohexanoyl-CoA ⇌ acetyl-CoA(4-) + (S)-3-hydroxybutanoyl-CoA(4-)  (intracellular)
   Genes: Ecaj_0199
   KEGG R07833

Subsystem: Aminobenzoate degradation